Reactions with no subsystem in an organism or community that the file does not name
Subsystem of P1_H11 (Mvgnu/glyclact), a genome-scale metabolic model of an organism or community that the file does not name. It holds 16 reactions and 15 genes.

- Decanoyl-CoA (n-C10:0CoA) + NAD+ => Trans-Dec-2-enoyl-CoA + H+ + NADH in the cytosol. Acyl-CoA dehydrogenase (decanoyl-CoA) (EC 1.3.99.3), encoded by NHGGOKFI_02985.
- Dodecanoyl-CoA (n-C12:0CoA) + NAD+ => Trans-Dodec-2-enoyl-CoA + H+ + NADH in the cytosol. Acyl-CoA dehydrogenase (dodecanoyl-CoA), encoded by NHGGOKFI_02985.
- 3'-Phosphoadenylylselenate + Reduced thioredoxin => 2 H+ + Adenosine 3',5'-bisphosphate + Selenite + Oxidized thioredoxin in the cytosol. Phosphoadenylyl selenate reductase  thioredoxin, encoded by NHGGOKFI_02802.
- Ethanol + Pyrroloquinoline-quinone => Acetaldehyde + Reduced pyrroloquinoline-quinone in the periplasm. Alcohol dehydrogenase  forward rxn  ethanol   acetaldehyde, no gene assigned.
- AMP + H2O => IMP + Ammonia in the cytosol. AMP deaminase, encoded by NHGGOKFI_03495.
- 2 Hydrogen peroxide => 2 H2O + O2 in the periplasm. Catalase  periplasm, encoded by NHGGOKFI_01152.
- ATP + CO2 + Ammonia => ADP + Carbamoyl phosphate + H+ in the cytosol. Carbamate kinase, no gene assigned.
- Flavodoxin (oxidized) - obsolete + H+ + NADPH => Flavodoxin (reduced) - obsolete + NADP+ in the cytosol. Flavodoxin reductase (NADPH) (EC 1.19.1.1), encoded by NHGGOKFI_01024 or (NHGGOKFI_01024 and NHGGOKFI_04289) or (NHGGOKFI_01810 and NHGGOKFI_04289).
- Fumarate + H+ + NADH => NAD+ + Succinate in the cytosol. Fumarate reductase NADH, encoded by NHGGOKFI_02342.
- Glutaredoxin (oxidized) + 2 Reduced glutathione => Glutaredoxin (reduced) + Oxidized glutathione in the cytosol. Glutaredoxin reductase (EC 1.8.4.2), encoded by NHGGOKFI_00434 or NHGGOKFI_00860 or NHGGOKFI_03083 or NHGGOKFI_04094.
- H+ + Bicarbonate <=> Carbonic acid in the cytosol. Carboxylic acid dissociation, spontaneous (no gene).
- Hydrogen peroxide + H+ + NADH => 2 H2O + NAD+ in the cytosol. NADH peroxidase (EC 1.11.1.1), encoded by NHGGOKFI_01085 and NHGGOKFI_01086.
- 2-(alpha-Hydroxyethyl)thiamine diphosphate <=> Acetaldehyde + Thiamine diphosphate in the cytosol. PDC, no gene assigned.
- 0.000223 10-Formyltetrahydrofolate + 0.513689 L-Alanine + 0.000223 S-Adenosyl-L-methionine + 0.295792 L-Arginine + 0.241055 L-Asparagine + 0.241055 L-Aspartate + 54.1248 ATP + 0.005205 Calcium + 0.005205 Chloride + 0.000576 CoA + 0.0001 Co2+ + 0.133508 CTP + 0.000709 Copper + 0.09158 L-Cysteine + 0.026166 DATP + 0.027017 DCTP + 0.027017 DGTP + 0.026166 DTTP + 0.000223 FAD + 0.006715 Fe2+ + 0.007808 Iron (Fe3+) + 0.26316 L-Glutamine + 0.26316 L-Glutamate + 0.612638 Glycine + 0.215096 GTP + 48.6015 H2O + 0.094738 L-Histidine + 0.290529 L-Isoleucine + 0.195193 Potassium + 0.450531 L-Leucine + 0.343161 L-Lysine + 0.153686 L-Methionine + 0.008675 Magnesium + 0.000223 5,10-Methylenetetrahydrofolate + 0.000691 Manganese + 0.0001 Menaquinol 8 + 0.001831 NAD+ + 0.000447 NADP+ + 0.185265 L-Phenylalanine + 0.221055 L-Proline + 0.000223 Pyridoxal 5'-phosphate + 0.000223 Riboflavin C17H20N4O6 + 0.215792 L-Serine + 0.004338 Sulfate + 0.000223 5,6,7,8-Tetrahydrofolate + 0.000223 Thiamine diphosphate + 0.253687 L-Threonine + 0.056843 L-Tryptophan + 0.137896 L-Tyrosine + 0.1 Undecaprenyl-diphospho-N-acetylmuramoyl-(N-acetylglucosamine)-L-ala-D-glu-meso-2,6-diaminopimeloyl-D-ala-D-ala + 0.144104 UTP + 0.423162 L-Valine + 0.000341 Zinc => 53.95 ADP + 53.95 H+ + 53.9457 Phosphate + 0.773903 Diphosphate in the cytosol. Biomass reaction, no gene assigned.
- O2 + L-Phenylalanine => CO2 + H2O + 2 Phenylacetamide in the cytosol. L-phenylalanine oxidoreductase (decarboxylating), no gene assigned.
- H2O + Phosphonate => Hydrogen + Phosphate in the periplasm. Phosphonate hydrogenase (periplasm), encoded by NHGGOKFI_02923.